One subsystem of BiGGr 562_58444, a genome-scale metabolic model of Escherichia coli (genome 562.58444): 246 reactions and 24 genes (part 2 of 2).
The model file names no subsystems; reactions are grouped by the subsystem or pathway that their identifiers have in BiGG, VMH, KEGG or MetaCyc, so a group may be only a fragment of its pathway.

reaction | equation | compartment | EC | gene rule | PMID
Phosphatidylserine syntase (n-C12:0) | CDP-1,2-didodecanoylglycerol + L-serine -> Phosphatidylserine (didodecanoyl, n-C12:0) + cytidine 5'-monophosphate(2-) + hydron | cytosol | - | OFLCJFEN_01273 | -
CDP-Diacylglycerol pyrophostatase (n-C18:0) | CDP-1,2-dioctadecanoylglycerol + H2O -> 1,2-dioctadecanoyl-sn-glycerol 3-phosphate + cytidine 5'-monophosphate(2-) + 2 hydron | cytosol | - | OFLCJFEN_04854 | -
CDP-Diacylglycerol pyrophostatase (n-C14:0) | CDP-1,2-ditetradecanoylglycerol + H2O -> cytidine 5'-monophosphate(2-) + 2 hydron + 1,2-dimyrsitoylphosphatidate(2-) | cytosol | - | OFLCJFEN_04854 | -
Phosphatidylserine syntase (n-C18:1) | CDP-1,2-dioctadec-11-enoylglycerol + L-serine -> Phosphatidylserine (dioctadec-11-enoyl, n-C18:1) + cytidine 5'-monophosphate(2-) + hydron | cytosol | - | OFLCJFEN_01273 | -
Phosphatidylserine syntase (n-C16:1) | CDP-1,2-dihexadec-9-enoylglycerol + L-serine -> Phosphatidylserine (dihexadec-9-enoyl, n-C16:1) + cytidine 5'-monophosphate(2-) + hydron | cytosol | - | OFLCJFEN_01273 | -
Phosphatidylserine syntase (n-C16:0) | CDP-dipalmitoyl-sn-glycerol(2-) + L-serine -> Phosphatidylserine (dihexadecanoyl, n-C16:0) + cytidine 5'-monophosphate(2-) + hydron | cytosol | - | OFLCJFEN_01273 | -
Phosphatidylserine syntase (n-C14:1) | CDP-1,2-ditetradec-7-enoylglycerol + L-serine -> Phosphatidylserine (ditetradec-7-enoyl, n-C14:1) + cytidine 5'-monophosphate(2-) + hydron | cytosol | - | OFLCJFEN_01273 | -
Glycerophosphodiester phosphodiesterase (Glycerophosphoinositol) | 1-(sn-glycero-3-O-phosphonato)-1D-myo-inositol + H2O -> sn-glycerol 3-phosphate(2-) + hydron + myo-inositol | cytosol | 3.1.4.44 | OFLCJFEN_00279 | -
Glycerophosphodiester phosphodiesterase (Glycerophosphocholine) | choline alfoscerate + H2O -> choline + sn-glycerol 3-phosphate(2-) + hydron | periplasm | 3.1.4.2, 3.1.4.46 | OFLCJFEN_01585 | -
Glycerophosphodiester phosphodiesterase (Glycerophosphoinositol) | 1-(sn-glycero-3-O-phosphonato)-1D-myo-inositol + H2O -> sn-glycerol 3-phosphate(2-) + hydron + myo-inositol | periplasm | 3.1.4.44 | OFLCJFEN_01585 | -
Glycerophosphodiester phosphodiesterase (Glycerophosphoserine) | sn-glycero-3-phosphoserine(1-) + H2O -> sn-glycerol 3-phosphate(2-) + hydron + L-serine | periplasm | 3.1.4.46 | OFLCJFEN_01585 | -
Phospholipase A1 (phosphatidylethanolamine, n-C14:0) (periplasm) | Phosphatidylethanolamine (ditetradecanoyl, n-C14:0) + H2O -> PE(0:0/14:0) + hydron + tetradecanoate | periplasm | - | OFLCJFEN_04969 | -
Lysophospholipase L2 (2-acylglycerophosphoethanolamine, n-C14:0) | PE(0:0/14:0) + H2O -> glycerophosphatidylethanolamine + hydron + tetradecanoate | cytosol | - | OFLCJFEN_04964 | -
Phospholipase A1 (phosphatidylethanolamine, n-C16:0) (periplasm) | H2O + 1,2-dihexadecanoyl-sn-glycero-3-phosphoethanolamine zwitterion -> 2-hexadecanoyl-sn-glycero-3-phosphoethanolamine zwitterion + hydron + hexadecanoate | periplasm | 3.1.1.32 | OFLCJFEN_04969 | -
Phospholipase A1 (phosphatidylethanolamine, n-C16:1) (periplasm) | Phosphatidylethanolamine (dihexadec-9enoyl, n-C16:1) + H2O -> 2-Acyl-sn-glycero-3-phosphoethanolamine (n-C16:1) + hydron + palmitoleate | periplasm | - | OFLCJFEN_04969 | -
Lysophospholipase L2 (2-acylglycerophosphoethanolamine, n-C18:0) | 2-octadecanoyl-sn-glycero-3-phosphoethanolamine + H2O -> glycerophosphatidylethanolamine + hydron + octadecanoate | cytosol | 3.1.1.5 | OFLCJFEN_04964 | -
Lysophospholipase L2 (2-acylglycerophosphoglycerol, n-C16:1) | 2-Acyl-sn-glycero-3-phosphoglycerol (n-C16:1) + H2O -> sn-glycero-3-phosphoglycerol(1-) + hydron + palmitoleate | cytosol | - | OFLCJFEN_04964 | -
Lysophospholipase L2 (2-acylglycerophosphoglycerol, n-C18:1) | 2-Acyl-sn-glycero-3-phosphoglycerol (n-C18:1) + H2O -> sn-glycero-3-phosphoglycerol(1-) + hydron + oleate | cytosol | - | OFLCJFEN_04964 | -
Lysophospholipase L2 (2-acylglycerophosphoethanolamine, n-C14:1) | 2-Acyl-sn-glycero-3-phosphoethanolamine (n-C14:1) + H2O -> glycerophosphatidylethanolamine + hydron + myristoleate | cytosol | - | OFLCJFEN_04964 | -
Lysophospholipase L2 (2-acylglycerophosphoethanolamine, n-C16:1) | 2-Acyl-sn-glycero-3-phosphoethanolamine (n-C16:1) + H2O -> glycerophosphatidylethanolamine + hydron + palmitoleate | cytosol | - | OFLCJFEN_04964 | -
Lysophospholipase L2 (2-acylglycerophosphoethanolamine, n-C18:1) | 2-Acyl-sn-glycero-3-phosphoethanolamine (n-C18:1) + H2O -> glycerophosphatidylethanolamine + hydron + oleate | cytosol | - | OFLCJFEN_04964 | -
Lysophospholipase L2 (2-acylglycerophosphoglycerol, n-C18:0) | 2-Acyl-sn-glycero-3-phosphoglycerol (n-C18:0) + H2O -> sn-glycero-3-phosphoglycerol(1-) + hydron + octadecanoate | cytosol | - | OFLCJFEN_04964 | -
Lysophospholipase L2 (2-acylglycerophosphoglycerol, n-C14:1) | 2-Acyl-sn-glycero-3-phosphoglycerol (n-C14:1) + H2O -> sn-glycero-3-phosphoglycerol(1-) + hydron + myristoleate | cytosol | - | OFLCJFEN_04964 | -
Phospholipase A1 (phosphatidylethanolamine, n-C12:0) (periplasm) | Phosphatidylethanolamine (didodecanoyl, n-C12:0) + H2O -> 2-Acyl-sn-glycero-3-phosphoethanolamine (n-C12:0) + dodecanoate + hydron | periplasm | - | OFLCJFEN_04969 | -
Phospholipase A1 (phosphatidylethanolamine, n-C18:1) (periplasm) | Phosphatidylethanolamine (dioctadec-11-enoyl, n-C18:1) + H2O -> 2-Acyl-sn-glycero-3-phosphoethanolamine (n-C18:1) + hydron + oleate | periplasm | - | OFLCJFEN_04969 | -
Phosphatidylglycerol phosphate phosphatase (periplasm, n-C14:0) | Phosphatidylglycerophosphate (ditetradecanoyl, n-C14:0) + H2O -> Phosphatidylglycerol (ditetradecanoyl, n-C14:0) + phosphate | periplasm | - | OFLCJFEN_03723 or OFLCJFEN_02661 | -
Phospholipase A1 (phosphatidylglycerol, n-C14:0) (periplasm) | Phosphatidylglycerol (ditetradecanoyl, n-C14:0) + H2O -> 2-Acyl-sn-glycero-3-phosphoglycerol (n-C14:0) + hydron + tetradecanoate | periplasm | - | OFLCJFEN_04969 | -
Phospholipase A2 (phosphatidylglycerol, n-C14:0) (periplasm) | Phosphatidylglycerol (ditetradecanoyl, n-C14:0) + H2O -> 1-tetradecanoyl-sn-glycero-3-phospho-(1'-sn-glycerol)(1-) + hydron + tetradecanoate | periplasm | - | OFLCJFEN_04969 | -
Lysophospholipase L1 (2-acylglycerophosphoglycerol, n-C14:0) (periplasm) | 1-tetradecanoyl-sn-glycero-3-phospho-(1'-sn-glycerol)(1-) + H2O -> sn-glycero-3-phosphoglycerol(1-) + hydron + tetradecanoate | periplasm | - | OFLCJFEN_03644 | -
Glycerophosphodiester phosphodiesterase (Glycerophosphoglycerol) | sn-glycero-3-phosphoglycerol(1-) + H2O -> sn-glycerol 3-phosphate(2-) + glycerol + hydron | periplasm | 3.1.4.46 | OFLCJFEN_01585 | -
Cardiolipin synthase (periplasmic, n-C18:0) | 2 Phosphatidylglycerol (dioctadecanoyl, n-C18:0) <-> Cardiolipin (tetraoctadecanoyl, n-C18:0) + glycerol | periplasm | - | OFLCJFEN_02755 or OFLCJFEN_03374 | -
Cardiolipin hydrolase (periplasm, n-C18:0) | Cardiolipin (tetraoctadecanoyl, n-C18:0) + H2O -> 1,2-dioctadecanoyl-sn-glycerol 3-phosphate + Phosphatidylglycerol (dioctadecanoyl, n-C18:0) + hydron | periplasm | - | - | -
Phosphatidate phosphatase (periplasmic, n-C18:0) | 1,2-dioctadecanoyl-sn-glycerol 3-phosphate + H2O -> 1,2-dioctadecanoyl-sn-glycerol + phosphate | periplasm | - | OFLCJFEN_02661 | -
Phospholipase A2 (phosphatidate, n-C18:0) (periplasm) | 1,2-dioctadecanoyl-sn-glycerol 3-phosphate + H2O -> 1-stearoyl-sn-glycero-3-phosphate(2-) + hydron + octadecanoate | periplasm | - | OFLCJFEN_04969 | -
Lysophospholipase L1 (2-acylglycerophosphotidate, n-C18:0) (periplasm) | 1-stearoyl-sn-glycero-3-phosphate(2-) + H2O -> sn-glycerol 3-phosphate(2-) + hydron + octadecanoate | periplasm | 3.1.1.5 | OFLCJFEN_03644 | -
Phospholipase A1 (phosphatidate, n-C18:0) (periplasm) | 1,2-dioctadecanoyl-sn-glycerol 3-phosphate + H2O -> 2-octadecanoyl-sn-glycerol 3-phosphate + octadecanoate | periplasm | - | OFLCJFEN_04969 | -
Phospholipase A1 (phosphatidylglycerol, n-C18:0) (periplasm) | Phosphatidylglycerol (dioctadecanoyl, n-C18:0) + H2O -> 2-Acyl-sn-glycero-3-phosphoglycerol (n-C18:0) + hydron + octadecanoate | periplasm | - | OFLCJFEN_04969 | -
Phospholipase A2 (phosphatidylglycerol, n-C18:0) (periplasm) | Phosphatidylglycerol (dioctadecanoyl, n-C18:0) + H2O -> 1-octadecanoyl-sn-glycero-3-phospho-(1'-sn-glycerol)(1-) + hydron + octadecanoate | periplasm | - | OFLCJFEN_04969 | -
Lysophospholipase L1 (2-acylglycerophosphoglycerol, n-C18:0) (periplasm) | 1-octadecanoyl-sn-glycero-3-phospho-(1'-sn-glycerol)(1-) + H2O -> sn-glycero-3-phosphoglycerol(1-) + hydron + octadecanoate | periplasm | - | OFLCJFEN_03644 | -
Cardiolipin synthase (periplasmic, n-C18:1) | 2 Phosphatidylglycerol (dioctadec-11-enoyl, n-C18:1) <-> Cardiolipin (tetraoctadec-11-enoyl, n-C18:1) + glycerol | periplasm | - | OFLCJFEN_02755 or OFLCJFEN_03374 | -
Cardiolipin hydrolase (periplasm, n-C18:1) | Cardiolipin (tetraoctadec-11-enoyl, n-C18:1) + H2O -> 1,2-dioctadec-11-enoyl-sn-glycerol 3-phosphate + Phosphatidylglycerol (dioctadec-11-enoyl, n-C18:1) + hydron | periplasm | - | - | -
Phospholipase A1 (phosphatidate, n-C18:1) (periplasm) | 1,2-dioctadec-11-enoyl-sn-glycerol 3-phosphate + H2O -> 2-octadec-11-enoyl-sn-glycerol 3-phosphate + oleate | periplasm | - | OFLCJFEN_04969 | -
Phospholipase A2 (phosphatidate, n-C18:1) (periplasm) | 1,2-dioctadec-11-enoyl-sn-glycerol 3-phosphate + H2O -> 1-octadec-11-enoyl-sn-glycerol 3-phosphate + hydron + oleate | periplasm | - | OFLCJFEN_04969 | -
Lysophospholipase L1 (2-acylglycerophosphotidate, n-C18:1) (periplasm) | 1-octadec-11-enoyl-sn-glycerol 3-phosphate + H2O -> sn-glycerol 3-phosphate(2-) + hydron + oleate | periplasm | - | OFLCJFEN_03644 | -
Phosphatidate phosphatase (periplasmic, n-C18:1) | 1,2-dioctadec-11-enoyl-sn-glycerol 3-phosphate + H2O -> 1,2-di-[(11Z)-octadecenoyl]glycerol + phosphate | periplasm | - | OFLCJFEN_02661 | -
Phospholipase A1 (phosphatidylglycerol, n-C18:1) (periplasm) | Phosphatidylglycerol (dioctadec-11-enoyl, n-C18:1) + H2O -> 2-Acyl-sn-glycero-3-phosphoglycerol (n-C18:1) + hydron + oleate | periplasm | - | OFLCJFEN_04969 | -
Phospholipase A2 (phosphatidylglycerol, n-C18:1) (periplasm) | Phosphatidylglycerol (dioctadec-11-enoyl, n-C18:1) + H2O -> 1-Acyl-sn-glycero-3-phosphoglycerol (n-C18:1) + hydron + oleate | periplasm | - | OFLCJFEN_04969 | -
Lysophospholipase L1 (2-acylglycerophosphoglycerol, n-C18:1) (periplasm) | 1-Acyl-sn-glycero-3-phosphoglycerol (n-C18:1) + H2O -> sn-glycero-3-phosphoglycerol(1-) + hydron + oleate | periplasm | - | OFLCJFEN_03644 | -
Cardiolipin synthase (periplasmic, n-C12:0) | 2 Phosphatidylglycerol (didodecanoyl, n-C12:0) <-> Cardiolipin (tetradodecanoyl, n-C12:0) + glycerol | periplasm | - | OFLCJFEN_03374 or OFLCJFEN_02755 | -
Cardiolipin hydrolase (periplasm, n-C12:0) | Cardiolipin (tetradodecanoyl, n-C12:0) + H2O -> 1,2-didodecanoyl-sn-glycerol 3-phosphate + Phosphatidylglycerol (didodecanoyl, n-C12:0) + hydron | periplasm | - | - | -
Phosphatidate phosphatase (periplasmic, n-C12:0) | 1,2-didodecanoyl-sn-glycerol 3-phosphate + H2O -> 1,2-dilauroyl-sn-glycerol + phosphate | periplasm | - | OFLCJFEN_02661 | -
Phospholipase A2 (phosphatidate, n-C12:0) (periplasm) | 1,2-didodecanoyl-sn-glycerol 3-phosphate + H2O -> 1-lauroyl-sn-glycerol 3-phosphate(2-) + dodecanoate + hydron | periplasm | - | OFLCJFEN_04969 | -
Lysophospholipase L1 (2-acylglycerophosphotidate, n-C12:0) (periplasm) | 1-lauroyl-sn-glycerol 3-phosphate(2-) + H2O -> dodecanoate + sn-glycerol 3-phosphate(2-) + hydron | periplasm | 3.1.1.5 | OFLCJFEN_03644 | -
Phospholipase A1 (phosphatidate, n-C12:0) (periplasm) | 1,2-didodecanoyl-sn-glycerol 3-phosphate + H2O -> 2-dodecanoyl-sn-glycerol 3-phosphate + dodecanoate | periplasm | - | OFLCJFEN_04969 | -
Phospholipase A1 (phosphatidylglycerol, n-C12:0) (periplasm) | Phosphatidylglycerol (didodecanoyl, n-C12:0) + H2O -> 2-Acyl-sn-glycero-3-phosphoglycerol (n-C12:0) + dodecanoate + hydron | periplasm | - | OFLCJFEN_04969 | -
Phospholipase A2 (phosphatidylglycerol, n-C12:0) (periplasm) | Phosphatidylglycerol (didodecanoyl, n-C12:0) + H2O -> 1-Acyl-sn-glycero-3-phosphoglycerol (n-C12:0) + dodecanoate + hydron | periplasm | - | OFLCJFEN_04969 | -
Lysophospholipase L1 (2-acylglycerophosphoglycerol, n-C12:0) (periplasm) | 1-Acyl-sn-glycero-3-phosphoglycerol (n-C12:0) + H2O -> dodecanoate + sn-glycero-3-phosphoglycerol(1-) + hydron | periplasm | - | OFLCJFEN_03644 | -
Cardiolipin synthase (periplasmic, n-C16:0) | 2 Phosphatidylglycerol (dihexadecanoyl, n-C16:0) <-> Cardiolipin (tetrahexadecanoyl, n-C16:0) + glycerol | periplasm | - | OFLCJFEN_03374 or OFLCJFEN_02755 | -
Cardiolipin hydrolase (periplasm, n-C16:0) | Cardiolipin (tetrahexadecanoyl, n-C16:0) + H2O -> Phosphatidylglycerol (dihexadecanoyl, n-C16:0) + hydron + 1,2-dihexadecanoyl-sn-glycerol-3-phosphate(2-) | periplasm | - | - | -
Phospholipase A2 (phosphatidylglycerol, n-C16:0) (periplasm) | Phosphatidylglycerol (dihexadecanoyl, n-C16:0) + H2O -> 1-hexadecanoyl-sn-glycero-3-phospho-(1'-sn-glycerol)(1-) + hydron + hexadecanoate | periplasm | - | OFLCJFEN_04969 | -
Lysophospholipase L1 (2-acylglycerophosphoglycerol, n-C16:0) (periplasm) | 1-hexadecanoyl-sn-glycero-3-phospho-(1'-sn-glycerol)(1-) + H2O -> sn-glycero-3-phosphoglycerol(1-) + hydron + hexadecanoate | periplasm | - | OFLCJFEN_03644 | -
Phospholipase A1 (phosphatidylglycerol, n-C16:0) (periplasm) | Phosphatidylglycerol (dihexadecanoyl, n-C16:0) + H2O -> 2-Acyl-sn-glycero-3-phosphoglycerol (n-C16:0) + hydron + hexadecanoate | periplasm | - | OFLCJFEN_04969 | -
Phosphatidate phosphatase (periplasmic, n-C16:0) | H2O + 1,2-dihexadecanoyl-sn-glycerol-3-phosphate(2-) -> 1,2-dipalmitoyl-sn-glycerol + phosphate | periplasm | 3.1.3.4 | OFLCJFEN_02661 | -
Phospholipase A2 (phosphatidate, n-C16:0) (periplasm) | H2O + 1,2-dihexadecanoyl-sn-glycerol-3-phosphate(2-) -> 1-palmitoyl-sn-glycerol 3-phosphate(2-) + hydron + hexadecanoate | periplasm | 3.1.1.4 | OFLCJFEN_04969 | -
Lysophospholipase L1 (2-acylglycerophosphotidate, n-C16:0) (periplasm) | 1-palmitoyl-sn-glycerol 3-phosphate(2-) + H2O -> sn-glycerol 3-phosphate(2-) + hydron + hexadecanoate | periplasm | 3.1.1.5 | OFLCJFEN_03644 | -
Phospholipase A1 (phosphatidate, n-C16:0) (periplasm) | H2O + 1,2-dihexadecanoyl-sn-glycerol-3-phosphate(2-) -> 2-hexadecanoyl-sn-glycerol 3-phosphate + hexadecanoate | periplasm | - | OFLCJFEN_04969 | -
Cardiolipin synthase (periplasmic, n-C16:1) | 2 Phosphatidylglycerol (dihexadec-9-enoyl, n-C16:1) <-> Cardiolipin (tetrahexadec-9-enoyl, n-C16:1) + glycerol | periplasm | - | OFLCJFEN_02755 or OFLCJFEN_03374 | -
Cardiolipin hydrolase (periplasm, n-C16:1) | Cardiolipin (tetrahexadec-9-enoyl, n-C16:1) + H2O -> 1,2-dihexadec-9-enoyl-sn-glycerol 3-phosphate + Phosphatidylglycerol (dihexadec-9-enoyl, n-C16:1) + hydron | periplasm | - | - | -
Phosphatidate phosphatase (periplasmic, n-C16:1) | 1,2-dihexadec-9-enoyl-sn-glycerol 3-phosphate + H2O -> 1,2-di-palmitoleoyl-2-sn-glycerol + phosphate | periplasm | - | OFLCJFEN_02661 | -
Phospholipase A2 (phosphatidate, n-C16:1) (periplasm) | 1,2-dihexadec-9-enoyl-sn-glycerol 3-phosphate + H2O -> 1-hexadec-9-enoyl-sn-glycerol 3-phosphate + hydron + palmitoleate | periplasm | - | OFLCJFEN_04969 | -
Lysophospholipase L1 (2-acylglycerophosphotidate, n-C16:1) (periplasm) | 1-hexadec-9-enoyl-sn-glycerol 3-phosphate + H2O -> sn-glycerol 3-phosphate(2-) + hydron + palmitoleate | periplasm | - | OFLCJFEN_03644 | -
Phospholipase A1 (phosphatidate, n-C16:1) (periplasm) | 1,2-dihexadec-9-enoyl-sn-glycerol 3-phosphate + H2O -> 2-hexadec-9-enoyl-sn-glycerol 3-phosphate + palmitoleate | periplasm | - | OFLCJFEN_04969 | -
Phospholipase A1 (phosphatidylglycerol, n-C16:1) (periplasm) | Phosphatidylglycerol (dihexadec-9-enoyl, n-C16:1) + H2O -> 2-Acyl-sn-glycero-3-phosphoglycerol (n-C16:1) + hydron + palmitoleate | periplasm | - | OFLCJFEN_04969 | -
Phospholipase A2 (phosphatidylglycerol, n-C16:1) (periplasm) | Phosphatidylglycerol (dihexadec-9-enoyl, n-C16:1) + H2O -> 1-Acyl-sn-glycero-3-phosphoglycerol (n-C16:1) + hydron + palmitoleate | periplasm | - | OFLCJFEN_04969 | -
Lysophospholipase L1 (2-acylglycerophosphoglycerol, n-C16:1) (periplasm) | 1-Acyl-sn-glycero-3-phosphoglycerol (n-C16:1) + H2O -> sn-glycero-3-phosphoglycerol(1-) + hydron + palmitoleate | periplasm | - | OFLCJFEN_03644 | -
Cardiolipin synthase (periplasmic, n-C14:0) | 2 Phosphatidylglycerol (ditetradecanoyl, n-C14:0) <-> Cardiolipin (tetratetradecanoyl, n-C14:0) + glycerol | periplasm | - | OFLCJFEN_02755 or OFLCJFEN_03374 | -
Cardiolipin hydrolase (periplasm, n-C14:0) | Cardiolipin (tetratetradecanoyl, n-C14:0) + H2O -> Phosphatidylglycerol (ditetradecanoyl, n-C14:0) + hydron + 1,2-dimyrsitoylphosphatidate(2-) | periplasm | - | - | -
Phosphatidate phosphatase (periplasmic, n-C14:0) | H2O + 1,2-dimyrsitoylphosphatidate(2-) -> 1,2 ditetradecanoylglycerol + phosphate | periplasm | - | OFLCJFEN_02661 | -
Phospholipase A2 (phosphatidate, n-C14:0) (periplasm) | H2O + 1,2-dimyrsitoylphosphatidate(2-) -> 1-tetradecanoyl-sn-glycerol 3-phosphate + hydron + tetradecanoate | periplasm | - | OFLCJFEN_04969 | -
Lysophospholipase L1 (2-acylglycerophosphotidate, n-C14:0) (periplasm) | 1-tetradecanoyl-sn-glycerol 3-phosphate + H2O -> sn-glycerol 3-phosphate(2-) + hydron + tetradecanoate | periplasm | - | OFLCJFEN_03644 | -
Phospholipase A1 (phosphatidate, n-C14:0) (periplasm) | H2O + 1,2-dimyrsitoylphosphatidate(2-) -> 2-tetradecanoyl-sn-glycerol 3-phosphate + tetradecanoate | periplasm | - | OFLCJFEN_04969 | -
Cardiolipin synthase (periplasmic, n-C14:1) | 2 Phosphatidylglycerol (ditetradec-7-enoyl, n-C14:1) <-> Cardiolipin (tetratetradec-7-enoyl, n-C14:1) + glycerol | periplasm | - | OFLCJFEN_02755 or OFLCJFEN_03374 | -
Cardiolipin hydrolase (periplasm, n-C14:1) | Cardiolipin (tetratetradec-7-enoyl, n-C14:1) + H2O -> 1,2-ditetradec-7-enoyl-sn-glycerol 3-phosphate + Phosphatidylglycerol (ditetradec-7-enoyl, n-C14:1) + hydron | periplasm | - | - | -
Phosphatidate phosphatase (periplasmic, n-C14:1) | 1,2-ditetradec-7-enoyl-sn-glycerol 3-phosphate + H2O -> 1,2-di-(7Z-tetradecenoyl)-sn-glycerol + phosphate | periplasm | - | OFLCJFEN_02661 | -
Phospholipase A2 (phosphatidate, n-C14:1) (periplasm) | 1,2-ditetradec-7-enoyl-sn-glycerol 3-phosphate + H2O -> 1-tetradec-7-enoyl-sn-glycerol 3-phosphate + hydron + myristoleate | periplasm | - | OFLCJFEN_04969 | -
Lysophospholipase L1 (2-acylglycerophosphotidate, n-C14:1) (periplasm) | 1-tetradec-7-enoyl-sn-glycerol 3-phosphate + H2O -> sn-glycerol 3-phosphate(2-) + hydron + myristoleate | periplasm | - | OFLCJFEN_03644 | -
Phospholipase A1 (phosphatidate, n-C14:1) (periplasm) | 1,2-ditetradec-7-enoyl-sn-glycerol 3-phosphate + H2O -> 2-tetradec-7-enoyl-sn-glycerol 3-phosphate + myristoleate | periplasm | - | OFLCJFEN_04969 | -
Phospholipase A1 (phosphatidylglycerol, n-C14:1) (periplasm) | Phosphatidylglycerol (ditetradec-7-enoyl, n-C14:1) + H2O -> 2-Acyl-sn-glycero-3-phosphoglycerol (n-C14:1) + hydron + myristoleate | periplasm | - | OFLCJFEN_04969 | -
Phospholipase A2 (phosphatidylglycerol, n-C14:1) (periplasm) | Phosphatidylglycerol (ditetradec-7-enoyl, n-C14:1) + H2O -> 1-Acyl-sn-glycero-3-phosphoglycerol (n-C14:1) + hydron + myristoleate | periplasm | - | OFLCJFEN_04969 | -
Lysophospholipase L1 (2-acylglycerophosphoglycerol, n-C14:1) (periplasm) | 1-Acyl-sn-glycero-3-phosphoglycerol (n-C14:1) + H2O -> sn-glycero-3-phosphoglycerol(1-) + hydron + myristoleate | periplasm | - | OFLCJFEN_03644 | -
Phosphatidylglycerol phosphate phosphatase (periplasm, n-C14:1) | Phosphatidylglycerophosphate (ditetradec-7-enoyl, n-C14:1) + H2O -> Phosphatidylglycerol (ditetradec-7-enoyl, n-C14:1) + phosphate | periplasm | - | OFLCJFEN_03723 or OFLCJFEN_02661 | -
Phosphatidylglycerol phosphate phosphatase (periplasm, n-C16:0) | Phosphatidylglycerophosphate (dihexadecanoyl, n-C16:0) + H2O -> Phosphatidylglycerol (dihexadecanoyl, n-C16:0) + phosphate | periplasm | - | OFLCJFEN_03723 or OFLCJFEN_02661 | -
Phosphatidylglycerol phosphate phosphatase (periplasm, n-C18:0) | Phosphatidylglycerophosphate (dioctadecanoyl, n-C18:0) + H2O -> Phosphatidylglycerol (dioctadecanoyl, n-C18:0) + phosphate | periplasm | - | OFLCJFEN_03723 or OFLCJFEN_02661 | -
Phospholipase A1 (phosphatidylethanolamine, n-C18:0) (periplasm) | H2O + 1,2-distearoylphosphatidylethanolamine zwitterion -> 2-octadecanoyl-sn-glycero-3-phosphoethanolamine + hydron + octadecanoate | periplasm | 3.1.1.32 | OFLCJFEN_04969 | -
Lysophospholipase L2 (2-acylglycerophosphotidate, n-C14:1) | 2-tetradec-7-enoyl-sn-glycerol 3-phosphate + H2O -> sn-glycerol 3-phosphate(2-) + 2 hydron + myristoleate | cytosol | - | OFLCJFEN_04964 | -
Glycerophosphodiester phosphodiesterase (Glycerophosphoserine) | sn-glycero-3-phosphoserine(1-) + H2O -> sn-glycerol 3-phosphate(2-) + hydron + L-serine | cytosol | 3.1.4.46 | OFLCJFEN_00279 | -
Phospholipase A2 (phosphatidylethanolamine, n-C14:1) (periplasm) | Phosphatidylethanolamine (ditetradec-7-enoyl, n-C14:1) + H2O -> 1-Acyl-sn-glycero-3-phosphoethanolamine (n-C14:1) + hydron + myristoleate | periplasm | - | OFLCJFEN_04969 | -
Lysophospholipase L1 (2-acylglycerophosphoethanolamine, n-C14:1) (periplasm) | 1-Acyl-sn-glycero-3-phosphoethanolamine (n-C14:1) + H2O -> glycerophosphatidylethanolamine + hydron + myristoleate | periplasm | - | OFLCJFEN_03644 | -
Glycerophosphodiester phosphodiesterase (Glycerophosphoethanolamine) | glycerophosphatidylethanolamine + H2O -> ethanolaminium(1+) + sn-glycerol 3-phosphate(2-) + hydron | periplasm | 3.1.4.2, 3.1.4.46 | OFLCJFEN_01585 | -
Phospholipase A2 (phosphatidylethanolamine, n-C18:1) (periplasm) | Phosphatidylethanolamine (dioctadec-11-enoyl, n-C18:1) + H2O -> 1-Acyl-sn-glycero-3-phosphoethanolamine (n-C18:1) + hydron + oleate | periplasm | - | OFLCJFEN_04969 | -
Lysophospholipase L1 (2-acylglycerophosphoethanolamine, n-C18:1) (periplasm) | 1-Acyl-sn-glycero-3-phosphoethanolamine (n-C18:1) + H2O -> glycerophosphatidylethanolamine + hydron + oleate | periplasm | - | OFLCJFEN_03644 | -
Phospholipase A2 (phosphatidylethanolamine, n-C14:0) (periplasm) | Phosphatidylethanolamine (ditetradecanoyl, n-C14:0) + H2O -> 1-myristoyl-sn-glycero-3-phosphoethanolamine zwitterion + hydron + tetradecanoate | periplasm | - | OFLCJFEN_04969 | -
Lysophospholipase L1 (2-acylglycerophosphoethanolamine, n-C14:0) (periplasm) | 1-myristoyl-sn-glycero-3-phosphoethanolamine zwitterion + H2O -> glycerophosphatidylethanolamine + hydron + tetradecanoate | periplasm | - | OFLCJFEN_03644 | -
Phospholipase A2 (phosphatidylethanolamine, n-C16:0) (periplasm) | H2O + 1,2-dihexadecanoyl-sn-glycero-3-phosphoethanolamine zwitterion -> 1-hexadecanoyl-sn-glycero-3-phosphoethanolamine zwitterion + hydron + hexadecanoate | periplasm | - | OFLCJFEN_04969 | -
Lysophospholipase L1 (2-acylglycerophosphoethanolamine, n-C16:0) (periplasm) | 1-hexadecanoyl-sn-glycero-3-phosphoethanolamine zwitterion + H2O -> glycerophosphatidylethanolamine + hydron + hexadecanoate | periplasm | - | OFLCJFEN_03644 | -
Phosphatidylglycerol phosphate phosphatase (periplasm, n-C14:0) | Phosphatidylglycerophosphate (didodecanoyl, n-C12:0) + H2O -> Phosphatidylglycerol (didodecanoyl, n-C12:0) + phosphate | periplasm | - | OFLCJFEN_03723 or OFLCJFEN_02661 | -
Phosphatidylglycerol phosphate phosphatase (periplasm, n-C18:1) | Phosphatidylglycerophosphate (dioctadec-11-enoyl, n-C18:1) + H2O -> Phosphatidylglycerol (dioctadec-11-enoyl, n-C18:1) + phosphate | periplasm | - | OFLCJFEN_03723 or OFLCJFEN_02661 | -
Lysophospholipase L2 (2-acylglycerophosphoethanolamine, n-C16:0) | 2-hexadecanoyl-sn-glycero-3-phosphoethanolamine zwitterion + H2O -> glycerophosphatidylethanolamine + hydron + hexadecanoate | cytosol | 3.1.1.5 | OFLCJFEN_04964 | -
Lysophospholipase L2 (2-acylglycerophosphoglycerol, n-C14:0) | 2-Acyl-sn-glycero-3-phosphoglycerol (n-C14:0) + H2O -> sn-glycero-3-phosphoglycerol(1-) + hydron + tetradecanoate | cytosol | - | OFLCJFEN_04964 | -
Lysophospholipase L2 (2-acylglycerophosphoglycerol, n-C16:0) | 2-Acyl-sn-glycero-3-phosphoglycerol (n-C16:0) + H2O -> sn-glycero-3-phosphoglycerol(1-) + hydron + hexadecanoate | cytosol | - | OFLCJFEN_04964 | -
Lysophospholipase L2 (2-acylglycerophosphoglycerol, n-C12:0) | 2-Acyl-sn-glycero-3-phosphoglycerol (n-C12:0) + H2O -> dodecanoate + sn-glycero-3-phosphoglycerol(1-) + hydron | cytosol | - | OFLCJFEN_04964 | -
Phosphatidylglycerol phosphate phosphatase (periplasm, n-C16:1) | Phosphatidylglycerophosphate (dihexadec-9-enoyl, n-C16:1) + H2O -> Phosphatidylglycerol (dihexadec-9-enoyl, n-C16:1) + phosphate | periplasm | - | OFLCJFEN_03723 or OFLCJFEN_02661 | -
Phospholipase A1 (phosphatidylethanolamine, n-C14:1) (periplasm) | Phosphatidylethanolamine (ditetradec-7-enoyl, n-C14:1) + H2O -> 2-Acyl-sn-glycero-3-phosphoethanolamine (n-C14:1) + hydron + myristoleate | periplasm | - | OFLCJFEN_04969 | -
Lysophospholipase L2 (2-acylglycerophosphoethanolamine, n-C12:0) | 2-Acyl-sn-glycero-3-phosphoethanolamine (n-C12:0) + H2O -> dodecanoate + glycerophosphatidylethanolamine + hydron | cytosol | - | OFLCJFEN_04964 | -
Phospholipase A2 (phosphatidylethanolamine, n-C12:0) (periplasm) | Phosphatidylethanolamine (didodecanoyl, n-C12:0) + H2O -> PE(12:0/0:0) + dodecanoate + hydron | periplasm | - | OFLCJFEN_04969 | -
Lysophospholipase L1 (2-acylglycerophosphoethanolamine, n-C12:0) (periplasm) | PE(12:0/0:0) + H2O -> dodecanoate + glycerophosphatidylethanolamine + hydron | periplasm | - | OFLCJFEN_03644 | -
Lysophospholipase L2 (2-acylglycerophosphotidate, n-C12:0) | 2-dodecanoyl-sn-glycerol 3-phosphate + H2O -> dodecanoate + sn-glycerol 3-phosphate(2-) + 2 hydron | cytosol | - | OFLCJFEN_04964 | -
Phospholipase A2 (phosphatidylethanolamine, n-C16:1) (periplasm) | Phosphatidylethanolamine (dihexadec-9enoyl, n-C16:1) + H2O -> 1-Acyl-sn-glycero-3-phosphoethanolamine (n-C16:1) + hydron + palmitoleate | periplasm | - | OFLCJFEN_04969 | -
Lysophospholipase L1 (2-acylglycerophosphoethanolamine, n-C16:1) (periplasm) | 1-Acyl-sn-glycero-3-phosphoethanolamine (n-C16:1) + H2O -> glycerophosphatidylethanolamine + hydron + palmitoleate | periplasm | - | OFLCJFEN_03644 | -
Phospholipase A2 (phosphatidylethanolamine, n-C18:0) (periplasm) | H2O + 1,2-distearoylphosphatidylethanolamine zwitterion -> 1-stearoyl-sn-glycero-3-phosphoethanolamine + hydron + octadecanoate | periplasm | - | OFLCJFEN_04969 | -
Lysophospholipase L1 (2-acylglycerophosphoethanolamine, n-C18:0) (periplasm) | 1-stearoyl-sn-glycero-3-phosphoethanolamine + H2O -> glycerophosphatidylethanolamine + hydron + octadecanoate | periplasm | - | OFLCJFEN_03644 | -
Lysophospholipase L2 (2-acylglycerophosphotidate, n-C14:0) | 2-tetradecanoyl-sn-glycerol 3-phosphate + H2O -> sn-glycerol 3-phosphate(2-) + 2 hydron + tetradecanoate | cytosol | - | OFLCJFEN_04964 | -
Lysophospholipase L2 (2-acylglycerophosphotidate, n-C16:0) | 2-hexadecanoyl-sn-glycerol 3-phosphate + H2O -> sn-glycerol 3-phosphate(2-) + 2 hydron + hexadecanoate | cytosol | - | OFLCJFEN_04964 | -
Lysophospholipase L2 (2-acylglycerophosphotidate, n-C16:1) | 2-hexadec-9-enoyl-sn-glycerol 3-phosphate + H2O -> sn-glycerol 3-phosphate(2-) + 2 hydron + palmitoleate | cytosol | - | OFLCJFEN_04964 | -
Lysophospholipase L2 (2-acylglycerophosphotidate, n-C18:0) | 2-octadecanoyl-sn-glycerol 3-phosphate + H2O -> sn-glycerol 3-phosphate(2-) + 2 hydron + octadecanoate | cytosol | - | OFLCJFEN_04964 | -
Lysophospholipase L2 (2-acylglycerophosphotidate, n-C18:1) | 2-octadec-11-enoyl-sn-glycerol 3-phosphate + H2O -> sn-glycerol 3-phosphate(2-) + 2 hydron + oleate | cytosol | - | OFLCJFEN_04964 | -

Subsystem: Glycerophospholipid Metabolism